AGORA2 Rhodococcus erythropolis XP: Reactions with no subsystem
Organism: Rhodococcus erythropolis XP
25 reactions and 57 genes.

1. ATP synthase (four protons for one ATP) (ATPS4), EC 3.6.3.14
   ADP [cytosol] + 4 H+ [extracellular space] + phosphate [cytosol] => ATP [cytosol] + H2O [cytosol] + 3 H+ [cytosol]
   Genes: unknown gene and KEI_RS0129055 and KEI_RS0129050 and unknown gene and KEI_RS0129060 and unknown gene and KEI_RS0129040 and KEI_RS0129045 and unknown gene
   MetaNetX MNXR81785

2. cytochrome-c oxidase (2 protons) (CYO1b), EC 1.9.3.1
   2 Ferrocytochrome C + 2 H+ + 0.5 O2 => 2 Ferricytochrome c + H2O  (cytosol)
   Genes: KEI_RS0127380 or (KEI_RS0121355 or KEI_RS0118215 or KEI_RS0131635 or KEI_RS0103835 or KEI_RS0119050) or KEI_RS0127345
   MetaNetX MNXR68605

3. cytochrome-c oxidase (H+/e- = 2) (CYOO3), EC 1.9.3.1
   2 Ferrocytochrome C [cytosol] + 6 H+ [cytosol] + 0.5 O2 [cytosol] => 2 Ferricytochrome c [cytosol] + H2O [cytosol] + 4 H+ [extracellular space]
   Genes: unknown gene and KEI_RS0127345 and (KEI_RS0119050 or KEI_RS0103835 or KEI_RS0131635 or KEI_RS0118215 or KEI_RS0121355) and KEI_RS0127380
   MetaNetX MNXR80471

4. cytochrome oxidase bd (ubiquinol-8: 2 protons) (CYTBD), EC 1.10.3.14
   2 H+ [cytosol] + 0.5 O2 [cytosol] + Ubiquinol-8 [cytosol] => H2O [cytosol] + 2 H+ [extracellular space] + Ubiquinone-8 [cytosol]
   Genes: 1078016.3.1051_19.peg or 1078016.3.1052_17.peg
   MetaNetX MNXR55178

5. FMNH2-dependent monooxygenase (FDMO), EC 1.14.14.5
   Reduced FMN + Isethionic acid + O2 => FMN + glycolaldehyde + H2O + H+ + Sulfite  (cytosol)
   Genes: KEI_RS0127570 or KEI_RS0110575 or KEI_RS0110580 or KEI_RS0107775
   MetaNetX MNXR82815

6. FMNH2-dependent monooxygenase (methanesulfonate) (FDMO2), EC 1.14.14.34, 1.14.14.5, 1.14.14.
   Reduced FMN + methanesulfonate + O2 => formaldehyde + FMN + H2O + H+ + Sulfite  (cytosol)
   Genes: KEI_RS0107775 or KEI_RS0110580 or KEI_RS0127570 or KEI_RS0110575
   MetaNetX MNXR82816

7. FMNH2-dependent monooxygenase (ethanesulfonate) (FDMO3)
   ethanesulfonate + Reduced FMN + O2 => Acetaldehyde + FMN + H2O + H+ + Sulfite  (cytosol)
   Genes: KEI_RS0110580 or KEI_RS0107775 or KEI_RS0127570 or KEI_RS0110575
   MetaNetX MNXR82817

8. FMNH2-dependent monooxygenase (butanesulfonate) (FDMO4), EC 1.14.14.5
   butanesulfonate + Reduced FMN + O2 => Butanal + FMN + H2O + H+ + Sulfite  (cytosol)
   Genes: KEI_RS0110580 or KEI_RS0107775 or KEI_RS0110575 or KEI_RS0127570
   MetaNetX MNXR82818

9. FMN-dependent monooxygenase (hexanesulfonate) (FDMO5)
   Reduced FMN + hexanesulfonate + O2 => FMN + H2O + H+ + hexanal + Sulfite  (cytosol)
   Genes: KEI_RS0110580 or KEI_RS0107775 or KEI_RS0127570 or KEI_RS0110575
   MetaNetX MNXR94327

10. FMNH2-dependent monooxygenase (sulfoacetate) (FDMO6)
   Reduced FMN + O2 + sulfoacetate => FMN + glyoxylate + H2O + H+ + Sulfite  (cytosol)
   Genes: KEI_RS0107775 or KEI_RS0110580 or KEI_RS0110575 or KEI_RS0127570
   MetaNetX MNXR82820

11. ferredoxin oxidoreductase (FRDOr), EC 1.18.1.2
   Reduced ferredoxin + NADP+ <=> Oxidized ferredoxin + H+ + NADPH  (cytosol)
   Genes: KEI_RS0109340 or KEI_RS0105895 or KEI_RS0119090 or KEI_RS0130950
   MetaNetX MNXR2293

12. hydrogenase (ubiquinone-8: 2 protons) (HYD1), EC 1.12.99.6
   Hydrogen [cytosol] + 2 H+ [cytosol] + Ubiquinone-8 [cytosol] => 2 H+ [extracellular space] + Ubiquinol-8 [cytosol]
   Genes: (KEI_RS0122475 and KEI_RS0122480) or unknown genes and KEI_RS0105195 and unknown genes
   MetaNetX MNXR69266

13. Hydrogenase (Demethylmenaquinone-8: 2 protons) (HYD3), EC 1.12.99.6
   2-Demethylmenaquinone 8 + Hydrogen => 2-Demethylmenaquinol 8  (cytosol)
   Genes: KEI_RS0122475 and KEI_RS0122480
   MetaNetX MNXR69268

14. NADH dehydrogenase (ubiquinone-8 ) (NADH5), EC 1.6.5.3
   H+ + NADH + Ubiquinone-8 => NAD+ + Ubiquinol-8  (cytosol)
   Genes: KEI_RS0103310 or KEI_RS0124785 or KEI_RS0109095 or KEI_RS35705
   MetaNetX MNXR83430

15. NADH dehydrogenase (ubiquinone-8 & 3.5 protons) (NADH6), EC 1.6.5.3
   4.5 H+ [cytosol] + NADH [cytosol] + Ubiquinone-8 [cytosol] => 3.5 H+ [extracellular space] + NAD+ [cytosol] + Ubiquinol-8 [cytosol]
   Genes: KEI_RS0122935 and KEI_RS0122980 and KEI_RS0122960 and KEI_RS0122990 and KEI_RS0122940 and KEI_RS0122945 and KEI_RS0122970 and KEI_RS0122965 and KEI_RS0122955 and KEI_RS0122975 and KEI_RS0122950 and KEI_RS0122985 and KEI_RS0122930 and KEI_RS0122995
   MetaNetX MNXR83431

16. NADH dehydrogenase (demethylmenaquinone-8 & 0 protons) (NADH9), EC 1.6.5.3
   2-Demethylmenaquinone 8 + H+ + NADH => 2-Demethylmenaquinol 8 + NAD+  (cytosol)
   Genes: KEI_RS0103310 or KEI_RS0109095 or KEI_RS0124785 or KEI_RS35705
   MetaNetX MNXR26765

17. Nitrate reductase (Ubiquinol-8) (NO3R1), EC 1.7.99.4
   2 H+ [cytosol] + Nitrate [cytosol] + Ubiquinol-8 [cytosol] => H2O [cytosol] + 2 H+ [extracellular space] + Nitrite [cytosol] + Ubiquinone-8 [cytosol]
   Genes: 1078016.3.6166_3.peg or 1078016.3.6167_4.peg or 1078016.3.6168_2.peg or 1078016.3.6169_1.peg
   MetaNetX MNXR55771

18. nitrite Reductase (NADH) (NTRIR2x), EC 1.7.1.15
   5 H+ + 3 NADH + Nitrite => 2 H2O + 3 NAD+ + Ammonium  (cytosol)
   Genes: 1078016.3.4247_49.peg or 1078016.3.4248_52.peg
   MetaNetX MNXR83471

19. Nitrite reductase (NADP) (NTRIR2y), EC 1.7.1.4
   5 H+ + 3 NADPH + Nitrite => 2 H2O + 3 NADP+ + Ammonium  (cytosol)
   Genes: 1078016.3.4247_49.peg or 1078016.3.4248_52.peg
   MetaNetX MNXR83472

20. Cytochrome oxidase, proton pump (Menaquinol) (CYOmq), EC 1.10.3.12
   4 H+ [cytosol] + Menaquinol 8 [cytosol] + 0.5 O2 [cytosol] => H2O [cytosol] + 4 H+ [extracellular space] + Menaquinone 8 [cytosol]
   Genes: 1078016.3.3698_6.peg or 1078016.3.3868_6.peg or 1078016.3.4341_6.peg or 1078016.3.5542_7.peg or 1078016.3.5548_8.peg or 1078016.3.5549_5.peg or 1078016.3.6403_6.peg or 1078016.3.780_6.peg

21. Hydrogenase (menaquinone8: 2 protons) (HYD2), EC 1.12.99.6
   Hydrogen [cytosol] + 2 H+ [cytosol] + Menaquinone 8 [cytosol] => 2 H+ [extracellular space] + Menaquinol 8 [cytosol]
   Genes: KEI_RS0122475 and KEI_RS0122480
   MetaNetX MNXR69267

22. cytochrome oxidase bd (menaquinol-8: 2 protons) (CYTBD2), EC 1.10.3.12
   2 H+ [cytosol] + Menaquinol 8 [cytosol] + 0.5 O2 [cytosol] => H2O [cytosol] + 2 H+ [extracellular space] + Menaquinone 8 [cytosol]
   Genes: 1078016.3.1051_19.peg or 1078016.3.1052_17.peg
   MetaNetX MNXR68616

23. NADH dehydrogenase (menaquinone-8 & 0 protons) (NADH10), EC 1.6.5.3
   H+ + Menaquinone 8 + NADH => Menaquinol 8 + NAD+  (cytosol)
   Genes: KEI_RS0109095 or KEI_RS0124785 or KEI_RS35705 or KEI_RS0103310
   MetaNetX MNXR83428

24. Nitrate reductase (Menaquinol-8) (NO3R2), EC 1.7.99.4
   2 H+ [cytosol] + Menaquinol 8 [cytosol] + Nitrate [cytosol] => H2O [cytosol] + 2 H+ [extracellular space] + Menaquinone 8 [cytosol] + Nitrite [cytosol]
   Genes: 1078016.3.6166_3.peg or 1078016.3.6167_4.peg or 1078016.3.6168_2.peg or 1078016.3.6169_1.peg
   MetaNetX MNXR69545

25. bio1
   0.0079397 10-Formyltetrahydrofolate + 0.0079397 2-Demethylmenaquinone 8 + 0.0079397 5-Methyltetrahydrofolate + 0.0079397 acyl carrier protein + 0.0018061 Peptidoglycan polymer (n subunits) + 0.0079397 Adenosylcobalamin + 0.0018061 Anteisoheptadecanoyllipoteichoic acid (n=24), linked, unsubstituted + 0.0018061 Anteisoheptadecanoyllipoteichoic acid (n=24), linked, N-acetyl-D-glucosamine + 0.0018061 Anteisoheptadecanoyllipoteichoic acid (n=24), linked, D-alanine substituted + 0.0018061 Anteisoheptadecanoyllipoteichoic acid (n=24), linked, glucose substituted + 0.26756 L-alanine + 0.0079397 S-Adenosyl-L-methionine + 0.1934 L-arginine + 0.14833 L-asparagine + 0.14833 L-aspartate + 41.2914 ATP + 0.0079397 calcium(2+) + 0.0079397 Chloride + 0.0085871 cardiolipin (tetraoctadecanoyl, n-C18:0) + 0.0085871 cardiolipin (14-methyl-hexadecanoyl, anteiso-C17) + 0.0085871 cardiolipin (15-methyl-hexadecanoyl, iso-C17) + 0.0079397 CoA + 0.0079397 Co2+ + 0.026124 CTP + 0.0079397 Cu2+ + 0.056954 L-cysteine + 0.01013 dATP + 0.01674 dCTP + 0.01674 dGTP + DNA replication + 0.01013 dTTP + 0.0079397 FAD + 0.0079397 Fe2+ + 0.0079397 Fe3+ + 0.261 L-glutamine + 0.261 L-glutamate + 0.40933 Glycine + 0.0018061 glycerol teichoic acid (n=45), linked, unsubstituted + 0.0018061 glycerol teichoic acid (n=45), linked, D-ala substituted + 0.0018061 glycerol teichoic acid (n=45), linked, glucose substituted + 0.0079397 Reduced glutathione + 0.042403 GTP + 41.257 H+ + 0.081948 L-histidine + 0.0018061 Isoheptadecanoyllipoteichoic acid (n=24), linked, unsubstituted + 0.0018061 Isoheptadecanoyllipoteichoic acid (n=24), linked, N-acetyl-D-glucosamine + 0.0018061 Isoheptadecanoyllipoteichoic acid (n=24), linked, D-alanine substituted + 0.0018061 Isoheptadecanoyllipoteichoic acid (n=24), linked, glucose substituted + 0.27043 L-isoleucine + 0.0079397 potassium + 0.34746 L-leucine + 0.3237 L-lysine + 0.1135 L-methionine + 0.0079397 magnesium + 0.0079397 Mn2+ + 0.0079397 Menaquinone 8 + 0.0079397 NAD+ + 0.0079397 NADP+ + 0.0085871 phosphatidylethanolamine (dioctadecanoyl, n-C18:0) + 0.0085871 Phosphatidylethanolamine (14-methyl-hexadecanoyl, anteiso-C17) + 0.0085871 Phosphatidylethanolamine (15-methyl-hexadecanoyl, iso-C17) + 0.0085871 Phosphatidylglycerol (dioctadecanoyl, n-C18:0) + 0.0085871 Phosphatidylglycerol (14-methyl-hexadecanoyl, anteiso-C17) + 0.0085871 Phosphatidylglycerol (15-methyl-hexadecanoyl, iso-C17) + 0.17619 L-phenylalanine + 0.0079397 Protoheme + 0.16103 L-proline + Protein biosynthesis + 0.0079397 Putrescine + 0.0079397 Pyridoxal 5-phosphate + 0.0079397 Ubiquinone-8 + 0.0079397 Riboflavin + RNA transcription + 0.21675 L-serine + 0.0079397 Siroheme + 0.0079397 sulfate + 0.0079397 Spermidine + 0.0018061 Stearoyllipoteichoic acid (n=24), linked, unsubstituted + 0.0018061 Stearoyllipoteichoic acid (n=24), linked, N-acetyl-D-glucosamine + 0.0018061 Stearoyllipoteichoic acid (n=24), linked, D-alanine substituted + 0.0018061 Stearoyllipoteichoic acid (n=24), linked, glucose substituted + 0.0018061 minor teichoic acid (acetylgalactosamine glucose phosphate, n=30) + 0.0079397 5,6,7,8-Tetrahydrofolate + 0.0079397 Thiamine diphosphate + 0.18684 L-threonine + 0.054496 L-tryptophan + 0.11104 L-tyrosine + 0.0018061 Undecaprenyl diphosphate + 0.028225 UTP + 0.30772 L-valine + 0.0079397 Zinc => 0.0072242 Peptidoglycan polymer (n-1 subunits) + 41.257 ADP + 0.0079397 apoprotein + Produced biomass + 0.0079397 Cobinamide + 0.0079397 5,6-Dimethylbenzimidazole + 45.354 H2O + 41.2491 phosphate + 0.18489 Diphosphate  (cytosol)

Genes: KEI_RS0129055, KEI_RS0129050, KEI_RS0129060, KEI_RS0129040, KEI_RS0129045, KEI_RS0127380, KEI_RS0121355, KEI_RS0118215, KEI_RS0131635, KEI_RS0103835, KEI_RS0119050, KEI_RS0127345, 1078016.3.3698_6.peg, 1078016.3.3868_6.peg, 1078016.3.4341_6.peg, 1078016.3.5542_7.peg, 1078016.3.5548_8.peg, 1078016.3.5549_5.peg, 1078016.3.6403_6.peg, 1078016.3.780_6.peg, 1078016.3.1051_19.peg, 1078016.3.1052_17.peg, KEI_RS0127570, KEI_RS0110575, KEI_RS0110580, KEI_RS0107775, KEI_RS0109340, KEI_RS0105895, KEI_RS0119090, KEI_RS0130950, KEI_RS0122475, KEI_RS0122480, KEI_RS0105195, KEI_RS0109095, KEI_RS0124785, KEI_RS35705, KEI_RS0103310, KEI_RS0122935, KEI_RS0122980, KEI_RS0122960, KEI_RS0122990, KEI_RS0122940, KEI_RS0122945, KEI_RS0122970, KEI_RS0122965, KEI_RS0122955, KEI_RS0122975, KEI_RS0122950, KEI_RS0122985, KEI_RS0122930, KEI_RS0122995, 1078016.3.6166_3.peg, 1078016.3.6167_4.peg, 1078016.3.6168_2.peg, 1078016.3.6169_1.peg, 1078016.3.4247_49.peg, 1078016.3.4248_52.peg